modelPP_Glucoseoxidase (edkerk/pcSecYeastSpecies): Reactions with no subsystem (part 124 of 129)
Organism: Komagataella phaffii GS115
18094 reactions and 849 genes.

17888. r_PAS_chr1-4_0063_peptide_translation
   1270 H2O + 635 ATP + 635 GTP + 5 L-Tyrosyl-tRNA(Tyr) + 23 L-Alanyl-tRNA(Ala) + 11 L-Arginyl-tRNA(Arg) + 10 L-Asparaginyl-tRNA(Asn) + 5 L-Cysteinyl-tRNA(Cys) + 5 L-Glutaminyl-tRNA(Gln) + 19 Glycyl-tRNA(Gly) + 9 L-Histidyl-tRNA(His) + 17 L-Isoleucyl-tRNA(Ile) + 31 L-Leucyl-tRNA(Leu) + 23 L-Lysine-tRNA (Lys) + 5 L-Methionyl-tRNA (Met) + 9 L-Phenylalanyl-tRNA(Phe) + 9 L-Prolyl-tRNA(Pro) + 39 L-Seryl-tRNA(Ser) + 22 L-Threonyl-tRNA(Thr) + 11 L-Tryptophanyl-tRNA(Trp) + 27 L-Valyl-tRNA(Val) + 24 L-Aspartyl-tRNA(Asp) + 13 L-Glutamyl-tRNA(Glu) => 1270 H+ + 1270 Phosphate + 635 ADP + 635 GDP + 5 tRNA(Tyr) + 23 tRNA(Ala) + 11 tRNA(Arg) + 10 tRNA(Asn) + 5 tRNA(Cys) + 5 tRNA(Gln) + 19 tRNA(Gly) + 9 tRNA(His) + 17 tRNA(Ile) + 31 tRNA(Leu) + 23 tRNA(Lys) + 5 tRNA(Met) + 9 tRNA(Phe) + 9 tRNA(Pro) + 39 tRNA(Ser) + 22 tRNA(Thr) + 11 tRNA(Trp) + 27 tRNA(Val) + 24 tRNA(Asp) + 13 tRNA (Glu) + PAS_chr1-4_0063_peptide  (cytoplasm)

17889. r_PAS_chr1-4_0117_peptide_translation
   790 H2O + 395 ATP + 395 GTP + 10 L-Tyrosyl-tRNA(Tyr) + 15 L-Alanyl-tRNA(Ala) + 9 L-Arginyl-tRNA(Arg) + 8 L-Asparaginyl-tRNA(Asn) + L-Cysteinyl-tRNA(Cys) + 5 L-Glutaminyl-tRNA(Gln) + 13 Glycyl-tRNA(Gly) + 6 L-Histidyl-tRNA(His) + 9 L-Isoleucyl-tRNA(Ile) + 22 L-Leucyl-tRNA(Leu) + 16 L-Lysine-tRNA (Lys) + 6 L-Methionyl-tRNA (Met) + 5 L-Phenylalanyl-tRNA(Phe) + 5 L-Prolyl-tRNA(Pro) + 12 L-Seryl-tRNA(Ser) + 13 L-Threonyl-tRNA(Thr) + 2 L-Tryptophanyl-tRNA(Trp) + 15 L-Valyl-tRNA(Val) + 18 L-Aspartyl-tRNA(Asp) + 7 L-Glutamyl-tRNA(Glu) => 790 H+ + 790 Phosphate + 395 ADP + 395 GDP + 10 tRNA(Tyr) + 15 tRNA(Ala) + 9 tRNA(Arg) + 8 tRNA(Asn) + tRNA(Cys) + 5 tRNA(Gln) + 13 tRNA(Gly) + 6 tRNA(His) + 9 tRNA(Ile) + 22 tRNA(Leu) + 16 tRNA(Lys) + 6 tRNA(Met) + 5 tRNA(Phe) + 5 tRNA(Pro) + 12 tRNA(Ser) + 13 tRNA(Thr) + 2 tRNA(Trp) + 15 tRNA(Val) + 18 tRNA(Asp) + 7 tRNA (Glu) + PAS_chr1-4_0117_peptide  (cytoplasm)

17890. r_PAS_chr1-4_0211_peptide_translation
   730 H2O + 365 ATP + 365 GTP + 10 L-Tyrosyl-tRNA(Tyr) + 13 L-Alanyl-tRNA(Ala) + 10 L-Arginyl-tRNA(Arg) + 10 L-Asparaginyl-tRNA(Asn) + L-Cysteinyl-tRNA(Cys) + 5 L-Glutaminyl-tRNA(Gln) + 13 Glycyl-tRNA(Gly) + 4 L-Histidyl-tRNA(His) + 9 L-Isoleucyl-tRNA(Ile) + 17 L-Leucyl-tRNA(Leu) + 13 L-Lysine-tRNA (Lys) + 6 L-Methionyl-tRNA (Met) + 9 L-Phenylalanyl-tRNA(Phe) + 7 L-Prolyl-tRNA(Pro) + 9 L-Seryl-tRNA(Ser) + 11 L-Threonyl-tRNA(Thr) + L-Tryptophanyl-tRNA(Trp) + 14 L-Valyl-tRNA(Val) + 7 L-Aspartyl-tRNA(Asp) + 13 L-Glutamyl-tRNA(Glu) => 730 H+ + 730 Phosphate + 365 ADP + 365 GDP + 10 tRNA(Tyr) + 13 tRNA(Ala) + 10 tRNA(Arg) + 10 tRNA(Asn) + tRNA(Cys) + 5 tRNA(Gln) + 13 tRNA(Gly) + 4 tRNA(His) + 9 tRNA(Ile) + 17 tRNA(Leu) + 13 tRNA(Lys) + 6 tRNA(Met) + 9 tRNA(Phe) + 7 tRNA(Pro) + 9 tRNA(Ser) + 11 tRNA(Thr) + tRNA(Trp) + 14 tRNA(Val) + 7 tRNA(Asp) + 13 tRNA (Glu) + PAS_chr1-4_0211_peptide  (cytoplasm)

17891. r_PAS_chr1-4_0235_peptide_translation
   274 H2O + 137 ATP + 137 GTP + 2 L-Alanyl-tRNA(Ala) + 10 L-Arginyl-tRNA(Arg) + 2 L-Asparaginyl-tRNA(Asn) + L-Cysteinyl-tRNA(Cys) + L-Glutaminyl-tRNA(Gln) + 5 Glycyl-tRNA(Gly) + 3 L-Isoleucyl-tRNA(Ile) + 6 L-Leucyl-tRNA(Leu) + 4 L-Lysine-tRNA (Lys) + 3 L-Methionyl-tRNA (Met) + L-Phenylalanyl-tRNA(Phe) + 2 L-Prolyl-tRNA(Pro) + 4 L-Seryl-tRNA(Ser) + 6 L-Threonyl-tRNA(Thr) + 9 L-Valyl-tRNA(Val) + 4 L-Aspartyl-tRNA(Asp) + 5 L-Glutamyl-tRNA(Glu) => 274 H+ + 274 Phosphate + 137 ADP + 137 GDP + 2 tRNA(Ala) + 10 tRNA(Arg) + 2 tRNA(Asn) + tRNA(Cys) + tRNA(Gln) + 5 tRNA(Gly) + 3 tRNA(Ile) + 6 tRNA(Leu) + 4 tRNA(Lys) + 3 tRNA(Met) + tRNA(Phe) + 2 tRNA(Pro) + 4 tRNA(Ser) + 6 tRNA(Thr) + 9 tRNA(Val) + 4 tRNA(Asp) + 5 tRNA (Glu) + PAS_chr1-4_0235_peptide  (cytoplasm)

17892. r_PAS_chr1-4_0239_peptide_translation
   502 H2O + 251 ATP + 251 GTP + L-Tyrosyl-tRNA(Tyr) + 6 L-Alanyl-tRNA(Ala) + 10 L-Arginyl-tRNA(Arg) + 5 L-Asparaginyl-tRNA(Asn) + 4 L-Cysteinyl-tRNA(Cys) + 7 L-Glutaminyl-tRNA(Gln) + 9 Glycyl-tRNA(Gly) + 3 L-Histidyl-tRNA(His) + 10 L-Isoleucyl-tRNA(Ile) + 6 L-Leucyl-tRNA(Leu) + 15 L-Lysine-tRNA (Lys) + 2 L-Methionyl-tRNA (Met) + 7 L-Phenylalanyl-tRNA(Phe) + 5 L-Prolyl-tRNA(Pro) + 8 L-Seryl-tRNA(Ser) + 8 L-Threonyl-tRNA(Thr) + 8 L-Valyl-tRNA(Val) + 3 L-Aspartyl-tRNA(Asp) + 8 L-Glutamyl-tRNA(Glu) => 502 H+ + 502 Phosphate + 251 ADP + 251 GDP + tRNA(Tyr) + 6 tRNA(Ala) + 10 tRNA(Arg) + 5 tRNA(Asn) + 4 tRNA(Cys) + 7 tRNA(Gln) + 9 tRNA(Gly) + 3 tRNA(His) + 10 tRNA(Ile) + 6 tRNA(Leu) + 15 tRNA(Lys) + 2 tRNA(Met) + 7 tRNA(Phe) + 5 tRNA(Pro) + 8 tRNA(Ser) + 8 tRNA(Thr) + 8 tRNA(Val) + 3 tRNA(Asp) + 8 tRNA (Glu) + PAS_chr1-4_0239_peptide  (cytoplasm)

17893. r_PAS_chr1-4_0262_peptide_translation
   1342 H2O + 671 ATP + 671 GTP + 19 L-Tyrosyl-tRNA(Tyr) + 19 L-Alanyl-tRNA(Ala) + 20 L-Arginyl-tRNA(Arg) + 20 L-Asparaginyl-tRNA(Asn) + 2 L-Cysteinyl-tRNA(Cys) + 14 L-Glutaminyl-tRNA(Gln) + 17 Glycyl-tRNA(Gly) + 11 L-Histidyl-tRNA(His) + 24 L-Isoleucyl-tRNA(Ile) + 35 L-Leucyl-tRNA(Leu) + 25 L-Lysine-tRNA (Lys) + 9 L-Methionyl-tRNA (Met) + 11 L-Phenylalanyl-tRNA(Phe) + 13 L-Prolyl-tRNA(Pro) + 19 L-Seryl-tRNA(Ser) + 6 L-Threonyl-tRNA(Thr) + 5 L-Tryptophanyl-tRNA(Trp) + 23 L-Valyl-tRNA(Val) + 24 L-Aspartyl-tRNA(Asp) + 19 L-Glutamyl-tRNA(Glu) => 1342 H+ + 1342 Phosphate + 671 ADP + 671 GDP + 19 tRNA(Tyr) + 19 tRNA(Ala) + 20 tRNA(Arg) + 20 tRNA(Asn) + 2 tRNA(Cys) + 14 tRNA(Gln) + 17 tRNA(Gly) + 11 tRNA(His) + 24 tRNA(Ile) + 35 tRNA(Leu) + 25 tRNA(Lys) + 9 tRNA(Met) + 11 tRNA(Phe) + 13 tRNA(Pro) + 19 tRNA(Ser) + 6 tRNA(Thr) + 5 tRNA(Trp) + 23 tRNA(Val) + 24 tRNA(Asp) + 19 tRNA (Glu) + PAS_chr1-4_0262_peptide  (cytoplasm)

17894. r_PAS_chr1-4_0275_peptide_translation
   434 H2O + 217 ATP + 217 GTP + 5 L-Tyrosyl-tRNA(Tyr) + 5 L-Alanyl-tRNA(Ala) + 8 L-Arginyl-tRNA(Arg) + 6 L-Asparaginyl-tRNA(Asn) + 2 L-Glutaminyl-tRNA(Gln) + 10 Glycyl-tRNA(Gly) + 3 L-Histidyl-tRNA(His) + 8 L-Isoleucyl-tRNA(Ile) + 4 L-Leucyl-tRNA(Leu) + 11 L-Lysine-tRNA (Lys) + 4 L-Methionyl-tRNA (Met) + 4 L-Phenylalanyl-tRNA(Phe) + 3 L-Prolyl-tRNA(Pro) + 9 L-Seryl-tRNA(Ser) + 6 L-Threonyl-tRNA(Thr) + L-Tryptophanyl-tRNA(Trp) + 12 L-Valyl-tRNA(Val) + L-Aspartyl-tRNA(Asp) + 6 L-Glutamyl-tRNA(Glu) => 434 H+ + 434 Phosphate + 217 ADP + 217 GDP + 5 tRNA(Tyr) + 5 tRNA(Ala) + 8 tRNA(Arg) + 6 tRNA(Asn) + 2 tRNA(Gln) + 10 tRNA(Gly) + 3 tRNA(His) + 8 tRNA(Ile) + 4 tRNA(Leu) + 11 tRNA(Lys) + 4 tRNA(Met) + 4 tRNA(Phe) + 3 tRNA(Pro) + 9 tRNA(Ser) + 6 tRNA(Thr) + tRNA(Trp) + 12 tRNA(Val) + tRNA(Asp) + 6 tRNA (Glu) + PAS_chr1-4_0275_peptide  (cytoplasm)

17895. r_PAS_chr1-4_0276_peptide_translation
   2058 H2O + 1029 ATP + 1029 GTP + 10 L-Tyrosyl-tRNA(Tyr) + 27 L-Alanyl-tRNA(Ala) + 25 L-Arginyl-tRNA(Arg) + 14 L-Asparaginyl-tRNA(Asn) + 9 L-Cysteinyl-tRNA(Cys) + 11 L-Glutaminyl-tRNA(Gln) + 41 Glycyl-tRNA(Gly) + 17 L-Histidyl-tRNA(His) + 27 L-Isoleucyl-tRNA(Ile) + 36 L-Leucyl-tRNA(Leu) + 38 L-Lysine-tRNA (Lys) + 12 L-Methionyl-tRNA (Met) + 13 L-Phenylalanyl-tRNA(Phe) + 26 L-Prolyl-tRNA(Pro) + 56 L-Seryl-tRNA(Ser) + 38 L-Threonyl-tRNA(Thr) + 16 L-Tryptophanyl-tRNA(Trp) + 46 L-Valyl-tRNA(Val) + 38 L-Aspartyl-tRNA(Asp) + 14 L-Glutamyl-tRNA(Glu) => 2058 H+ + 2058 Phosphate + 1029 ADP + 1029 GDP + 10 tRNA(Tyr) + 27 tRNA(Ala) + 25 tRNA(Arg) + 14 tRNA(Asn) + 9 tRNA(Cys) + 11 tRNA(Gln) + 41 tRNA(Gly) + 17 tRNA(His) + 27 tRNA(Ile) + 36 tRNA(Leu) + 38 tRNA(Lys) + 12 tRNA(Met) + 13 tRNA(Phe) + 26 tRNA(Pro) + 56 tRNA(Ser) + 38 tRNA(Thr) + 16 tRNA(Trp) + 46 tRNA(Val) + 38 tRNA(Asp) + 14 tRNA (Glu) + PAS_chr1-4_0276_peptide  (cytoplasm)

17896. r_PAS_chr1-4_0277_peptide_translation
   1530 H2O + 765 ATP + 765 GTP + 18 L-Tyrosyl-tRNA(Tyr) + 16 L-Alanyl-tRNA(Ala) + 20 L-Arginyl-tRNA(Arg) + 20 L-Asparaginyl-tRNA(Asn) + 6 L-Cysteinyl-tRNA(Cys) + 15 L-Glutaminyl-tRNA(Gln) + 16 Glycyl-tRNA(Gly) + 3 L-Histidyl-tRNA(His) + 28 L-Isoleucyl-tRNA(Ile) + 36 L-Leucyl-tRNA(Leu) + 39 L-Lysine-tRNA (Lys) + 8 L-Methionyl-tRNA (Met) + 16 L-Phenylalanyl-tRNA(Phe) + 16 L-Prolyl-tRNA(Pro) + 27 L-Seryl-tRNA(Ser) + 16 L-Threonyl-tRNA(Thr) + 7 L-Tryptophanyl-tRNA(Trp) + 19 L-Valyl-tRNA(Val) + 28 L-Aspartyl-tRNA(Asp) + 28 L-Glutamyl-tRNA(Glu) => 1530 H+ + 1530 Phosphate + 765 ADP + 765 GDP + 18 tRNA(Tyr) + 16 tRNA(Ala) + 20 tRNA(Arg) + 20 tRNA(Asn) + 6 tRNA(Cys) + 15 tRNA(Gln) + 16 tRNA(Gly) + 3 tRNA(His) + 28 tRNA(Ile) + 36 tRNA(Leu) + 39 tRNA(Lys) + 8 tRNA(Met) + 16 tRNA(Phe) + 16 tRNA(Pro) + 27 tRNA(Ser) + 16 tRNA(Thr) + 7 tRNA(Trp) + 19 tRNA(Val) + 28 tRNA(Asp) + 28 tRNA (Glu) + PAS_chr1-4_0277_peptide  (cytoplasm)

17897. r_PAS_chr1-4_0285_peptide_translation
   6470 H2O + 3235 ATP + 3235 GTP + 69 L-Tyrosyl-tRNA(Tyr) + 50 L-Alanyl-tRNA(Ala) + 47 L-Arginyl-tRNA(Arg) + 89 L-Asparaginyl-tRNA(Asn) + 10 L-Cysteinyl-tRNA(Cys) + 53 L-Glutaminyl-tRNA(Gln) + 45 Glycyl-tRNA(Gly) + 34 L-Histidyl-tRNA(His) + 115 L-Isoleucyl-tRNA(Ile) + 242 L-Leucyl-tRNA(Leu) + 119 L-Lysine-tRNA (Lys) + 20 L-Methionyl-tRNA (Met) + 101 L-Phenylalanyl-tRNA(Phe) + 60 L-Prolyl-tRNA(Pro) + 153 L-Seryl-tRNA(Ser) + 99 L-Threonyl-tRNA(Thr) + 23 L-Tryptophanyl-tRNA(Trp) + 92 L-Valyl-tRNA(Val) + 88 L-Aspartyl-tRNA(Asp) + 108 L-Glutamyl-tRNA(Glu) => 6470 H+ + 6470 Phosphate + 3235 ADP + 3235 GDP + 69 tRNA(Tyr) + 50 tRNA(Ala) + 47 tRNA(Arg) + 89 tRNA(Asn) + 10 tRNA(Cys) + 53 tRNA(Gln) + 45 tRNA(Gly) + 34 tRNA(His) + 115 tRNA(Ile) + 242 tRNA(Leu) + 119 tRNA(Lys) + 20 tRNA(Met) + 101 tRNA(Phe) + 60 tRNA(Pro) + 153 tRNA(Ser) + 99 tRNA(Thr) + 23 tRNA(Trp) + 92 tRNA(Val) + 88 tRNA(Asp) + 108 tRNA (Glu) + PAS_chr1-4_0285_peptide  (cytoplasm)

17898. r_PAS_chr1-4_0311_peptide_translation
   2858 H2O + 1429 ATP + 1429 GTP + 13 L-Tyrosyl-tRNA(Tyr) + 56 L-Alanyl-tRNA(Ala) + 37 L-Arginyl-tRNA(Arg) + 29 L-Asparaginyl-tRNA(Asn) + 4 L-Cysteinyl-tRNA(Cys) + 42 L-Glutaminyl-tRNA(Gln) + 36 Glycyl-tRNA(Gly) + 17 L-Histidyl-tRNA(His) + 38 L-Isoleucyl-tRNA(Ile) + 79 L-Leucyl-tRNA(Leu) + 75 L-Lysine-tRNA (Lys) + 14 L-Methionyl-tRNA (Met) + 21 L-Phenylalanyl-tRNA(Phe) + 16 L-Prolyl-tRNA(Pro) + 49 L-Seryl-tRNA(Ser) + 37 L-Threonyl-tRNA(Thr) + 6 L-Tryptophanyl-tRNA(Trp) + 34 L-Valyl-tRNA(Val) + 55 L-Aspartyl-tRNA(Asp) + 56 L-Glutamyl-tRNA(Glu) => 2858 H+ + 2858 Phosphate + 1429 ADP + 1429 GDP + 13 tRNA(Tyr) + 56 tRNA(Ala) + 37 tRNA(Arg) + 29 tRNA(Asn) + 4 tRNA(Cys) + 42 tRNA(Gln) + 36 tRNA(Gly) + 17 tRNA(His) + 38 tRNA(Ile) + 79 tRNA(Leu) + 75 tRNA(Lys) + 14 tRNA(Met) + 21 tRNA(Phe) + 16 tRNA(Pro) + 49 tRNA(Ser) + 37 tRNA(Thr) + 6 tRNA(Trp) + 34 tRNA(Val) + 55 tRNA(Asp) + 56 tRNA (Glu) + PAS_chr1-4_0311_peptide  (cytoplasm)

17899. r_PAS_chr1-4_0319_peptide_translation
   4822 H2O + 2411 ATP + 2411 GTP + 23 L-Tyrosyl-tRNA(Tyr) + 95 L-Alanyl-tRNA(Ala) + 50 L-Arginyl-tRNA(Arg) + 66 L-Asparaginyl-tRNA(Asn) + 13 L-Cysteinyl-tRNA(Cys) + 49 L-Glutaminyl-tRNA(Gln) + 38 Glycyl-tRNA(Gly) + 16 L-Histidyl-tRNA(His) + 92 L-Isoleucyl-tRNA(Ile) + 139 L-Leucyl-tRNA(Leu) + 95 L-Lysine-tRNA (Lys) + 23 L-Methionyl-tRNA (Met) + 53 L-Phenylalanyl-tRNA(Phe) + 54 L-Prolyl-tRNA(Pro) + 116 L-Seryl-tRNA(Ser) + 57 L-Threonyl-tRNA(Thr) + 7 L-Tryptophanyl-tRNA(Trp) + 61 L-Valyl-tRNA(Val) + 77 L-Aspartyl-tRNA(Asp) + 81 L-Glutamyl-tRNA(Glu) => 4822 H+ + 4822 Phosphate + 2411 ADP + 2411 GDP + 23 tRNA(Tyr) + 95 tRNA(Ala) + 50 tRNA(Arg) + 66 tRNA(Asn) + 13 tRNA(Cys) + 49 tRNA(Gln) + 38 tRNA(Gly) + 16 tRNA(His) + 92 tRNA(Ile) + 139 tRNA(Leu) + 95 tRNA(Lys) + 23 tRNA(Met) + 53 tRNA(Phe) + 54 tRNA(Pro) + 116 tRNA(Ser) + 57 tRNA(Thr) + 7 tRNA(Trp) + 61 tRNA(Val) + 77 tRNA(Asp) + 81 tRNA (Glu) + PAS_chr1-4_0319_peptide  (cytoplasm)

17900. r_PAS_chr1-4_0352_peptide_translation
   750 H2O + 375 ATP + 375 GTP + 3 L-Tyrosyl-tRNA(Tyr) + 21 L-Alanyl-tRNA(Ala) + 17 L-Arginyl-tRNA(Arg) + 6 L-Asparaginyl-tRNA(Asn) + L-Cysteinyl-tRNA(Cys) + 7 L-Glutaminyl-tRNA(Gln) + 12 Glycyl-tRNA(Gly) + 5 L-Histidyl-tRNA(His) + 8 L-Isoleucyl-tRNA(Ile) + 18 L-Leucyl-tRNA(Leu) + 21 L-Lysine-tRNA (Lys) + 2 L-Methionyl-tRNA (Met) + 7 L-Phenylalanyl-tRNA(Phe) + 7 L-Prolyl-tRNA(Pro) + 11 L-Seryl-tRNA(Ser) + 14 L-Threonyl-tRNA(Thr) + 13 L-Valyl-tRNA(Val) + 4 L-Aspartyl-tRNA(Asp) + 10 L-Glutamyl-tRNA(Glu) => 750 H+ + 750 Phosphate + 375 ADP + 375 GDP + 3 tRNA(Tyr) + 21 tRNA(Ala) + 17 tRNA(Arg) + 6 tRNA(Asn) + tRNA(Cys) + 7 tRNA(Gln) + 12 tRNA(Gly) + 5 tRNA(His) + 8 tRNA(Ile) + 18 tRNA(Leu) + 21 tRNA(Lys) + 2 tRNA(Met) + 7 tRNA(Phe) + 7 tRNA(Pro) + 11 tRNA(Ser) + 14 tRNA(Thr) + 13 tRNA(Val) + 4 tRNA(Asp) + 10 tRNA (Glu) + PAS_chr1-4_0352_peptide  (cytoplasm)

17901. r_PAS_chr1-4_0353_peptide_translation
   606 H2O + 303 ATP + 303 GTP + 5 L-Tyrosyl-tRNA(Tyr) + 14 L-Alanyl-tRNA(Ala) + 13 L-Arginyl-tRNA(Arg) + 8 L-Asparaginyl-tRNA(Asn) + L-Cysteinyl-tRNA(Cys) + 10 L-Glutaminyl-tRNA(Gln) + 13 Glycyl-tRNA(Gly) + 3 L-Histidyl-tRNA(His) + 6 L-Isoleucyl-tRNA(Ile) + 13 L-Leucyl-tRNA(Leu) + 9 L-Lysine-tRNA (Lys) + 2 L-Methionyl-tRNA (Met) + 5 L-Phenylalanyl-tRNA(Phe) + 6 L-Prolyl-tRNA(Pro) + 9 L-Seryl-tRNA(Ser) + 6 L-Threonyl-tRNA(Thr) + L-Tryptophanyl-tRNA(Trp) + 9 L-Valyl-tRNA(Val) + 10 L-Aspartyl-tRNA(Asp) + 8 L-Glutamyl-tRNA(Glu) => 606 H+ + 606 Phosphate + 303 ADP + 303 GDP + 5 tRNA(Tyr) + 14 tRNA(Ala) + 13 tRNA(Arg) + 8 tRNA(Asn) + tRNA(Cys) + 10 tRNA(Gln) + 13 tRNA(Gly) + 3 tRNA(His) + 6 tRNA(Ile) + 13 tRNA(Leu) + 9 tRNA(Lys) + 2 tRNA(Met) + 5 tRNA(Phe) + 6 tRNA(Pro) + 9 tRNA(Ser) + 6 tRNA(Thr) + tRNA(Trp) + 9 tRNA(Val) + 10 tRNA(Asp) + 8 tRNA (Glu) + PAS_chr1-4_0353_peptide  (cytoplasm)

17902. r_PAS_chr1-4_0356_peptide_translation
   4018 H2O + 2009 ATP + 2009 GTP + 24 L-Tyrosyl-tRNA(Tyr) + 84 L-Alanyl-tRNA(Ala) + 76 L-Arginyl-tRNA(Arg) + 49 L-Asparaginyl-tRNA(Asn) + L-Cysteinyl-tRNA(Cys) + 42 L-Glutaminyl-tRNA(Gln) + 93 Glycyl-tRNA(Gly) + 20 L-Histidyl-tRNA(His) + 40 L-Isoleucyl-tRNA(Ile) + 91 L-Leucyl-tRNA(Leu) + 76 L-Lysine-tRNA (Lys) + 22 L-Methionyl-tRNA (Met) + 42 L-Phenylalanyl-tRNA(Phe) + 33 L-Prolyl-tRNA(Pro) + 78 L-Seryl-tRNA(Ser) + 35 L-Threonyl-tRNA(Thr) + 4 L-Tryptophanyl-tRNA(Trp) + 55 L-Valyl-tRNA(Val) + 66 L-Aspartyl-tRNA(Asp) + 73 L-Glutamyl-tRNA(Glu) => 4018 H+ + 4018 Phosphate + 2009 ADP + 2009 GDP + 24 tRNA(Tyr) + 84 tRNA(Ala) + 76 tRNA(Arg) + 49 tRNA(Asn) + tRNA(Cys) + 42 tRNA(Gln) + 93 tRNA(Gly) + 20 tRNA(His) + 40 tRNA(Ile) + 91 tRNA(Leu) + 76 tRNA(Lys) + 22 tRNA(Met) + 42 tRNA(Phe) + 33 tRNA(Pro) + 78 tRNA(Ser) + 35 tRNA(Thr) + 4 tRNA(Trp) + 55 tRNA(Val) + 66 tRNA(Asp) + 73 tRNA (Glu) + PAS_chr1-4_0356_peptide  (cytoplasm)

17903. r_PAS_chr1-4_0403_peptide_translation
   1990 H2O + 995 ATP + 995 GTP + 15 L-Tyrosyl-tRNA(Tyr) + 43 L-Alanyl-tRNA(Ala) + 18 L-Arginyl-tRNA(Arg) + 21 L-Asparaginyl-tRNA(Asn) + 2 L-Cysteinyl-tRNA(Cys) + 21 L-Glutaminyl-tRNA(Gln) + 29 Glycyl-tRNA(Gly) + 9 L-Histidyl-tRNA(His) + 34 L-Isoleucyl-tRNA(Ile) + 48 L-Leucyl-tRNA(Leu) + 65 L-Lysine-tRNA (Lys) + 7 L-Methionyl-tRNA (Met) + 18 L-Phenylalanyl-tRNA(Phe) + 12 L-Prolyl-tRNA(Pro) + 40 L-Seryl-tRNA(Ser) + 13 L-Threonyl-tRNA(Thr) + 2 L-Tryptophanyl-tRNA(Trp) + 28 L-Valyl-tRNA(Val) + 37 L-Aspartyl-tRNA(Asp) + 35 L-Glutamyl-tRNA(Glu) => 1990 H+ + 1990 Phosphate + 995 ADP + 995 GDP + 15 tRNA(Tyr) + 43 tRNA(Ala) + 18 tRNA(Arg) + 21 tRNA(Asn) + 2 tRNA(Cys) + 21 tRNA(Gln) + 29 tRNA(Gly) + 9 tRNA(His) + 34 tRNA(Ile) + 48 tRNA(Leu) + 65 tRNA(Lys) + 7 tRNA(Met) + 18 tRNA(Phe) + 12 tRNA(Pro) + 40 tRNA(Ser) + 13 tRNA(Thr) + 2 tRNA(Trp) + 28 tRNA(Val) + 37 tRNA(Asp) + 35 tRNA (Glu) + PAS_chr1-4_0403_peptide  (cytoplasm)

17904. r_PAS_chr1-4_0412_peptide_translation
   318 H2O + 159 ATP + 159 GTP + 3 L-Tyrosyl-tRNA(Tyr) + 5 L-Alanyl-tRNA(Ala) + 5 L-Arginyl-tRNA(Arg) + 2 L-Asparaginyl-tRNA(Asn) + 5 L-Glutaminyl-tRNA(Gln) + 2 Glycyl-tRNA(Gly) + 3 L-Isoleucyl-tRNA(Ile) + 7 L-Leucyl-tRNA(Leu) + 14 L-Lysine-tRNA (Lys) + 2 L-Methionyl-tRNA (Met) + 3 L-Phenylalanyl-tRNA(Phe) + 3 L-Prolyl-tRNA(Pro) + 4 L-Seryl-tRNA(Ser) + 7 L-Threonyl-tRNA(Thr) + 7 L-Valyl-tRNA(Val) + 4 L-Aspartyl-tRNA(Asp) + 3 L-Glutamyl-tRNA(Glu) => 318 H+ + 318 Phosphate + 159 ADP + 159 GDP + 3 tRNA(Tyr) + 5 tRNA(Ala) + 5 tRNA(Arg) + 2 tRNA(Asn) + 5 tRNA(Gln) + 2 tRNA(Gly) + 3 tRNA(Ile) + 7 tRNA(Leu) + 14 tRNA(Lys) + 2 tRNA(Met) + 3 tRNA(Phe) + 3 tRNA(Pro) + 4 tRNA(Ser) + 7 tRNA(Thr) + 7 tRNA(Val) + 4 tRNA(Asp) + 3 tRNA (Glu) + PAS_chr1-4_0412_peptide  (cytoplasm)

17905. r_PAS_chr1-4_0422_peptide_translation
   778 H2O + 389 ATP + 389 GTP + 7 L-Tyrosyl-tRNA(Tyr) + 14 L-Alanyl-tRNA(Ala) + 21 L-Arginyl-tRNA(Arg) + 3 L-Asparaginyl-tRNA(Asn) + 8 L-Glutaminyl-tRNA(Gln) + 13 Glycyl-tRNA(Gly) + 4 L-Histidyl-tRNA(His) + 11 L-Isoleucyl-tRNA(Ile) + 19 L-Leucyl-tRNA(Leu) + 19 L-Lysine-tRNA (Lys) + 3 L-Methionyl-tRNA (Met) + 7 L-Phenylalanyl-tRNA(Phe) + 7 L-Prolyl-tRNA(Pro) + 13 L-Seryl-tRNA(Ser) + 8 L-Threonyl-tRNA(Thr) + 10 L-Valyl-tRNA(Val) + 9 L-Aspartyl-tRNA(Asp) + 18 L-Glutamyl-tRNA(Glu) => 778 H+ + 778 Phosphate + 389 ADP + 389 GDP + 7 tRNA(Tyr) + 14 tRNA(Ala) + 21 tRNA(Arg) + 3 tRNA(Asn) + 8 tRNA(Gln) + 13 tRNA(Gly) + 4 tRNA(His) + 11 tRNA(Ile) + 19 tRNA(Leu) + 19 tRNA(Lys) + 3 tRNA(Met) + 7 tRNA(Phe) + 7 tRNA(Pro) + 13 tRNA(Ser) + 8 tRNA(Thr) + 10 tRNA(Val) + 9 tRNA(Asp) + 18 tRNA (Glu) + PAS_chr1-4_0422_peptide  (cytoplasm)

17906. r_PAS_chr1-4_0461_peptide_translation
   1590 H2O + 795 ATP + 795 GTP + 12 L-Tyrosyl-tRNA(Tyr) + 20 L-Alanyl-tRNA(Ala) + 20 L-Arginyl-tRNA(Arg) + 19 L-Asparaginyl-tRNA(Asn) + 5 L-Cysteinyl-tRNA(Cys) + 18 L-Glutaminyl-tRNA(Gln) + 25 Glycyl-tRNA(Gly) + 7 L-Histidyl-tRNA(His) + 29 L-Isoleucyl-tRNA(Ile) + 31 L-Leucyl-tRNA(Leu) + 33 L-Lysine-tRNA (Lys) + 16 L-Methionyl-tRNA (Met) + 15 L-Phenylalanyl-tRNA(Phe) + 9 L-Prolyl-tRNA(Pro) + 19 L-Seryl-tRNA(Ser) + 27 L-Threonyl-tRNA(Thr) + 3 L-Tryptophanyl-tRNA(Trp) + 36 L-Valyl-tRNA(Val) + 26 L-Aspartyl-tRNA(Asp) + 27 L-Glutamyl-tRNA(Glu) => 1590 H+ + 1590 Phosphate + 795 ADP + 795 GDP + 12 tRNA(Tyr) + 20 tRNA(Ala) + 20 tRNA(Arg) + 19 tRNA(Asn) + 5 tRNA(Cys) + 18 tRNA(Gln) + 25 tRNA(Gly) + 7 tRNA(His) + 29 tRNA(Ile) + 31 tRNA(Leu) + 33 tRNA(Lys) + 16 tRNA(Met) + 15 tRNA(Phe) + 9 tRNA(Pro) + 19 tRNA(Ser) + 27 tRNA(Thr) + 3 tRNA(Trp) + 36 tRNA(Val) + 26 tRNA(Asp) + 27 tRNA (Glu) + PAS_chr1-4_0461_peptide  (cytoplasm)

17907. r_PAS_chr1-4_0471_peptide_translation
   1058 H2O + 529 ATP + 529 GTP + 7 L-Tyrosyl-tRNA(Tyr) + 33 L-Alanyl-tRNA(Ala) + 13 L-Arginyl-tRNA(Arg) + 15 L-Asparaginyl-tRNA(Asn) + 2 L-Cysteinyl-tRNA(Cys) + 6 L-Glutaminyl-tRNA(Gln) + 11 Glycyl-tRNA(Gly) + 4 L-Histidyl-tRNA(His) + 18 L-Isoleucyl-tRNA(Ile) + 17 L-Leucyl-tRNA(Leu) + 10 L-Lysine-tRNA (Lys) + 4 L-Methionyl-tRNA (Met) + 10 L-Phenylalanyl-tRNA(Phe) + 17 L-Prolyl-tRNA(Pro) + 16 L-Seryl-tRNA(Ser) + 13 L-Threonyl-tRNA(Thr) + 6 L-Tryptophanyl-tRNA(Trp) + 19 L-Valyl-tRNA(Val) + 14 L-Aspartyl-tRNA(Asp) + 29 L-Glutamyl-tRNA(Glu) => 1058 H+ + 1058 Phosphate + 529 ADP + 529 GDP + 7 tRNA(Tyr) + 33 tRNA(Ala) + 13 tRNA(Arg) + 15 tRNA(Asn) + 2 tRNA(Cys) + 6 tRNA(Gln) + 11 tRNA(Gly) + 4 tRNA(His) + 18 tRNA(Ile) + 17 tRNA(Leu) + 10 tRNA(Lys) + 4 tRNA(Met) + 10 tRNA(Phe) + 17 tRNA(Pro) + 16 tRNA(Ser) + 13 tRNA(Thr) + 6 tRNA(Trp) + 19 tRNA(Val) + 14 tRNA(Asp) + 29 tRNA (Glu) + PAS_chr1-4_0471_peptide  (cytoplasm)

17908. r_PAS_chr1-4_0490_peptide_translation
   478 H2O + 239 ATP + 239 GTP + 2 L-Tyrosyl-tRNA(Tyr) + 18 L-Alanyl-tRNA(Ala) + 2 L-Arginyl-tRNA(Arg) + 3 L-Asparaginyl-tRNA(Asn) + 2 L-Glutaminyl-tRNA(Gln) + 12 Glycyl-tRNA(Gly) + 5 L-Isoleucyl-tRNA(Ile) + 13 L-Leucyl-tRNA(Leu) + 6 L-Lysine-tRNA (Lys) + 3 L-Methionyl-tRNA (Met) + 2 L-Phenylalanyl-tRNA(Phe) + 3 L-Prolyl-tRNA(Pro) + 11 L-Seryl-tRNA(Ser) + 2 L-Threonyl-tRNA(Thr) + 6 L-Valyl-tRNA(Val) + 10 L-Aspartyl-tRNA(Asp) + 19 L-Glutamyl-tRNA(Glu) => 478 H+ + 478 Phosphate + 239 ADP + 239 GDP + 2 tRNA(Tyr) + 18 tRNA(Ala) + 2 tRNA(Arg) + 3 tRNA(Asn) + 2 tRNA(Gln) + 12 tRNA(Gly) + 5 tRNA(Ile) + 13 tRNA(Leu) + 6 tRNA(Lys) + 3 tRNA(Met) + 2 tRNA(Phe) + 3 tRNA(Pro) + 11 tRNA(Ser) + 2 tRNA(Thr) + 6 tRNA(Val) + 10 tRNA(Asp) + 19 tRNA (Glu) + PAS_chr1-4_0490_peptide  (cytoplasm)

17909. r_PAS_chr1-4_0491_peptide_translation
   586 H2O + 293 ATP + 293 GTP + 5 L-Tyrosyl-tRNA(Tyr) + 9 L-Alanyl-tRNA(Ala) + 13 L-Arginyl-tRNA(Arg) + 7 L-Asparaginyl-tRNA(Asn) + L-Cysteinyl-tRNA(Cys) + 12 Glycyl-tRNA(Gly) + 3 L-Histidyl-tRNA(His) + 6 L-Isoleucyl-tRNA(Ile) + 15 L-Leucyl-tRNA(Leu) + 15 L-Lysine-tRNA (Lys) + 6 L-Methionyl-tRNA (Met) + 6 L-Phenylalanyl-tRNA(Phe) + 7 L-Prolyl-tRNA(Pro) + 8 L-Seryl-tRNA(Ser) + 6 L-Threonyl-tRNA(Thr) + 14 L-Valyl-tRNA(Val) + 2 L-Aspartyl-tRNA(Asp) + 11 L-Glutamyl-tRNA(Glu) => 586 H+ + 586 Phosphate + 293 ADP + 293 GDP + 5 tRNA(Tyr) + 9 tRNA(Ala) + 13 tRNA(Arg) + 7 tRNA(Asn) + tRNA(Cys) + 12 tRNA(Gly) + 3 tRNA(His) + 6 tRNA(Ile) + 15 tRNA(Leu) + 15 tRNA(Lys) + 6 tRNA(Met) + 6 tRNA(Phe) + 7 tRNA(Pro) + 8 tRNA(Ser) + 6 tRNA(Thr) + 14 tRNA(Val) + 2 tRNA(Asp) + 11 tRNA (Glu) + PAS_chr1-4_0491_peptide  (cytoplasm)

17910. r_PAS_chr1-4_0493_peptide_translation
   1786 H2O + 893 ATP + 893 GTP + 5 L-Tyrosyl-tRNA(Tyr) + 31 L-Alanyl-tRNA(Ala) + 28 L-Arginyl-tRNA(Arg) + 21 L-Asparaginyl-tRNA(Asn) + 2 L-Cysteinyl-tRNA(Cys) + 10 L-Glutaminyl-tRNA(Gln) + 23 Glycyl-tRNA(Gly) + 6 L-Histidyl-tRNA(His) + 18 L-Isoleucyl-tRNA(Ile) + 26 L-Leucyl-tRNA(Leu) + 72 L-Lysine-tRNA (Lys) + 9 L-Methionyl-tRNA (Met) + 18 L-Phenylalanyl-tRNA(Phe) + 15 L-Prolyl-tRNA(Pro) + 35 L-Seryl-tRNA(Ser) + 16 L-Threonyl-tRNA(Thr) + 2 L-Tryptophanyl-tRNA(Trp) + 30 L-Valyl-tRNA(Val) + 28 L-Aspartyl-tRNA(Asp) + 51 L-Glutamyl-tRNA(Glu) => 1786 H+ + 1786 Phosphate + 893 ADP + 893 GDP + 5 tRNA(Tyr) + 31 tRNA(Ala) + 28 tRNA(Arg) + 21 tRNA(Asn) + 2 tRNA(Cys) + 10 tRNA(Gln) + 23 tRNA(Gly) + 6 tRNA(His) + 18 tRNA(Ile) + 26 tRNA(Leu) + 72 tRNA(Lys) + 9 tRNA(Met) + 18 tRNA(Phe) + 15 tRNA(Pro) + 35 tRNA(Ser) + 16 tRNA(Thr) + 2 tRNA(Trp) + 30 tRNA(Val) + 28 tRNA(Asp) + 51 tRNA (Glu) + PAS_chr1-4_0493_peptide  (cytoplasm)

17911. r_PAS_chr1-4_0504_peptide_translation
   230 H2O + 115 ATP + 115 GTP + 3 L-Tyrosyl-tRNA(Tyr) + 3 L-Alanyl-tRNA(Ala) + 8 L-Arginyl-tRNA(Arg) + 3 L-Asparaginyl-tRNA(Asn) + 4 L-Cysteinyl-tRNA(Cys) + 3 L-Glutaminyl-tRNA(Gln) + 5 Glycyl-tRNA(Gly) + 4 L-Histidyl-tRNA(His) + 3 L-Isoleucyl-tRNA(Ile) + 2 L-Leucyl-tRNA(Leu) + 3 L-Lysine-tRNA (Lys) + 2 L-Methionyl-tRNA (Met) + 3 L-Phenylalanyl-tRNA(Phe) + L-Prolyl-tRNA(Pro) + 4 L-Seryl-tRNA(Ser) + L-Tryptophanyl-tRNA(Trp) + 2 L-Valyl-tRNA(Val) + L-Aspartyl-tRNA(Asp) + 2 L-Glutamyl-tRNA(Glu) => 230 H+ + 230 Phosphate + 115 ADP + 115 GDP + 3 tRNA(Tyr) + 3 tRNA(Ala) + 8 tRNA(Arg) + 3 tRNA(Asn) + 4 tRNA(Cys) + 3 tRNA(Gln) + 5 tRNA(Gly) + 4 tRNA(His) + 3 tRNA(Ile) + 2 tRNA(Leu) + 3 tRNA(Lys) + 2 tRNA(Met) + 3 tRNA(Phe) + tRNA(Pro) + 4 tRNA(Ser) + tRNA(Trp) + 2 tRNA(Val) + tRNA(Asp) + 2 tRNA (Glu) + PAS_chr1-4_0504_peptide  (cytoplasm)

17912. r_PAS_chr1-4_0507_peptide_translation
   1738 H2O + 869 ATP + 869 GTP + 20 L-Tyrosyl-tRNA(Tyr) + 20 L-Alanyl-tRNA(Ala) + 30 L-Arginyl-tRNA(Arg) + 21 L-Asparaginyl-tRNA(Asn) + 7 L-Cysteinyl-tRNA(Cys) + 20 L-Glutaminyl-tRNA(Gln) + 18 Glycyl-tRNA(Gly) + 14 L-Histidyl-tRNA(His) + 20 L-Isoleucyl-tRNA(Ile) + 39 L-Leucyl-tRNA(Leu) + 30 L-Lysine-tRNA (Lys) + 8 L-Methionyl-tRNA (Met) + 18 L-Phenylalanyl-tRNA(Phe) + 17 L-Prolyl-tRNA(Pro) + 43 L-Seryl-tRNA(Ser) + 20 L-Threonyl-tRNA(Thr) + L-Tryptophanyl-tRNA(Trp) + 20 L-Valyl-tRNA(Val) + 27 L-Aspartyl-tRNA(Asp) + 41 L-Glutamyl-tRNA(Glu) => 1738 H+ + 1738 Phosphate + 869 ADP + 869 GDP + 20 tRNA(Tyr) + 20 tRNA(Ala) + 30 tRNA(Arg) + 21 tRNA(Asn) + 7 tRNA(Cys) + 20 tRNA(Gln) + 18 tRNA(Gly) + 14 tRNA(His) + 20 tRNA(Ile) + 39 tRNA(Leu) + 30 tRNA(Lys) + 8 tRNA(Met) + 18 tRNA(Phe) + 17 tRNA(Pro) + 43 tRNA(Ser) + 20 tRNA(Thr) + tRNA(Trp) + 20 tRNA(Val) + 27 tRNA(Asp) + 41 tRNA (Glu) + PAS_chr1-4_0507_peptide  (cytoplasm)

17913. r_PAS_chr1-4_0521_peptide_translation
   2742 H2O + 1371 ATP + 1371 GTP + 18 L-Tyrosyl-tRNA(Tyr) + 28 L-Alanyl-tRNA(Ala) + 39 L-Arginyl-tRNA(Arg) + 30 L-Asparaginyl-tRNA(Asn) + L-Cysteinyl-tRNA(Cys) + 28 L-Glutaminyl-tRNA(Gln) + 36 Glycyl-tRNA(Gly) + 13 L-Histidyl-tRNA(His) + 32 L-Isoleucyl-tRNA(Ile) + 55 L-Leucyl-tRNA(Leu) + 69 L-Lysine-tRNA (Lys) + 19 L-Methionyl-tRNA (Met) + 26 L-Phenylalanyl-tRNA(Phe) + 33 L-Prolyl-tRNA(Pro) + 56 L-Seryl-tRNA(Ser) + 23 L-Threonyl-tRNA(Thr) + 3 L-Tryptophanyl-tRNA(Trp) + 33 L-Valyl-tRNA(Val) + 62 L-Aspartyl-tRNA(Asp) + 81 L-Glutamyl-tRNA(Glu) => 2742 H+ + 2742 Phosphate + 1371 ADP + 1371 GDP + 18 tRNA(Tyr) + 28 tRNA(Ala) + 39 tRNA(Arg) + 30 tRNA(Asn) + tRNA(Cys) + 28 tRNA(Gln) + 36 tRNA(Gly) + 13 tRNA(His) + 32 tRNA(Ile) + 55 tRNA(Leu) + 69 tRNA(Lys) + 19 tRNA(Met) + 26 tRNA(Phe) + 33 tRNA(Pro) + 56 tRNA(Ser) + 23 tRNA(Thr) + 3 tRNA(Trp) + 33 tRNA(Val) + 62 tRNA(Asp) + 81 tRNA (Glu) + PAS_chr1-4_0521_peptide  (cytoplasm)

17914. r_PAS_chr1-4_0539_peptide_translation
   1278 H2O + 639 ATP + 639 GTP + 9 L-Tyrosyl-tRNA(Tyr) + 16 L-Alanyl-tRNA(Ala) + 19 L-Arginyl-tRNA(Arg) + 14 L-Asparaginyl-tRNA(Asn) + 12 L-Glutaminyl-tRNA(Gln) + 15 Glycyl-tRNA(Gly) + 6 L-Histidyl-tRNA(His) + 12 L-Isoleucyl-tRNA(Ile) + 29 L-Leucyl-tRNA(Leu) + 48 L-Lysine-tRNA (Lys) + 5 L-Methionyl-tRNA (Met) + 11 L-Phenylalanyl-tRNA(Phe) + 7 L-Prolyl-tRNA(Pro) + 27 L-Seryl-tRNA(Ser) + 12 L-Threonyl-tRNA(Thr) + 2 L-Tryptophanyl-tRNA(Trp) + 12 L-Valyl-tRNA(Val) + 29 L-Aspartyl-tRNA(Asp) + 34 L-Glutamyl-tRNA(Glu) => 1278 H+ + 1278 Phosphate + 639 ADP + 639 GDP + 9 tRNA(Tyr) + 16 tRNA(Ala) + 19 tRNA(Arg) + 14 tRNA(Asn) + 12 tRNA(Gln) + 15 tRNA(Gly) + 6 tRNA(His) + 12 tRNA(Ile) + 29 tRNA(Leu) + 48 tRNA(Lys) + 5 tRNA(Met) + 11 tRNA(Phe) + 7 tRNA(Pro) + 27 tRNA(Ser) + 12 tRNA(Thr) + 2 tRNA(Trp) + 12 tRNA(Val) + 29 tRNA(Asp) + 34 tRNA (Glu) + PAS_chr1-4_0539_peptide  (cytoplasm)

17915. r_PAS_chr1-4_0567_peptide_translation
   1066 H2O + 533 ATP + 533 GTP + 13 L-Tyrosyl-tRNA(Tyr) + 20 L-Alanyl-tRNA(Ala) + 15 L-Arginyl-tRNA(Arg) + 11 L-Asparaginyl-tRNA(Asn) + 2 L-Cysteinyl-tRNA(Cys) + 11 L-Glutaminyl-tRNA(Gln) + 17 Glycyl-tRNA(Gly) + 7 L-Histidyl-tRNA(His) + 18 L-Isoleucyl-tRNA(Ile) + 25 L-Leucyl-tRNA(Leu) + 15 L-Lysine-tRNA (Lys) + 7 L-Methionyl-tRNA (Met) + 6 L-Phenylalanyl-tRNA(Phe) + 11 L-Prolyl-tRNA(Pro) + 22 L-Seryl-tRNA(Ser) + 11 L-Threonyl-tRNA(Thr) + 3 L-Tryptophanyl-tRNA(Trp) + 17 L-Valyl-tRNA(Val) + 20 L-Aspartyl-tRNA(Asp) + 15 L-Glutamyl-tRNA(Glu) => 1066 H+ + 1066 Phosphate + 533 ADP + 533 GDP + 13 tRNA(Tyr) + 20 tRNA(Ala) + 15 tRNA(Arg) + 11 tRNA(Asn) + 2 tRNA(Cys) + 11 tRNA(Gln) + 17 tRNA(Gly) + 7 tRNA(His) + 18 tRNA(Ile) + 25 tRNA(Leu) + 15 tRNA(Lys) + 7 tRNA(Met) + 6 tRNA(Phe) + 11 tRNA(Pro) + 22 tRNA(Ser) + 11 tRNA(Thr) + 3 tRNA(Trp) + 17 tRNA(Val) + 20 tRNA(Asp) + 15 tRNA (Glu) + PAS_chr1-4_0567_peptide  (cytoplasm)

17916. r_PAS_chr1-4_0589_peptide_translation
   1058 H2O + 529 ATP + 529 GTP + 8 L-Tyrosyl-tRNA(Tyr) + 26 L-Alanyl-tRNA(Ala) + 18 L-Arginyl-tRNA(Arg) + 4 L-Asparaginyl-tRNA(Asn) + L-Cysteinyl-tRNA(Cys) + 11 L-Glutaminyl-tRNA(Gln) + 29 Glycyl-tRNA(Gly) + 4 L-Histidyl-tRNA(His) + 19 L-Isoleucyl-tRNA(Ile) + 19 L-Leucyl-tRNA(Leu) + 20 L-Lysine-tRNA (Lys) + 5 L-Methionyl-tRNA (Met) + 5 L-Phenylalanyl-tRNA(Phe) + 15 L-Prolyl-tRNA(Pro) + 22 L-Seryl-tRNA(Ser) + 15 L-Threonyl-tRNA(Thr) + 3 L-Tryptophanyl-tRNA(Trp) + 18 L-Valyl-tRNA(Val) + 9 L-Aspartyl-tRNA(Asp) + 13 L-Glutamyl-tRNA(Glu) => 1058 H+ + 1058 Phosphate + 529 ADP + 529 GDP + 8 tRNA(Tyr) + 26 tRNA(Ala) + 18 tRNA(Arg) + 4 tRNA(Asn) + tRNA(Cys) + 11 tRNA(Gln) + 29 tRNA(Gly) + 4 tRNA(His) + 19 tRNA(Ile) + 19 tRNA(Leu) + 20 tRNA(Lys) + 5 tRNA(Met) + 5 tRNA(Phe) + 15 tRNA(Pro) + 22 tRNA(Ser) + 15 tRNA(Thr) + 3 tRNA(Trp) + 18 tRNA(Val) + 9 tRNA(Asp) + 13 tRNA (Glu) + PAS_chr1-4_0589_peptide  (cytoplasm)

17917. r_PAS_chr1-4_0592_peptide_translation
   3018 H2O + 1509 ATP + 1509 GTP + 27 L-Tyrosyl-tRNA(Tyr) + 52 L-Alanyl-tRNA(Ala) + 48 L-Arginyl-tRNA(Arg) + 26 L-Asparaginyl-tRNA(Asn) + 7 L-Cysteinyl-tRNA(Cys) + 26 L-Glutaminyl-tRNA(Gln) + 34 Glycyl-tRNA(Gly) + 20 L-Histidyl-tRNA(His) + 39 L-Isoleucyl-tRNA(Ile) + 77 L-Leucyl-tRNA(Leu) + 49 L-Lysine-tRNA (Lys) + 22 L-Methionyl-tRNA (Met) + 31 L-Phenylalanyl-tRNA(Phe) + 39 L-Prolyl-tRNA(Pro) + 52 L-Seryl-tRNA(Ser) + 41 L-Threonyl-tRNA(Thr) + 3 L-Tryptophanyl-tRNA(Trp) + 52 L-Valyl-tRNA(Val) + 44 L-Aspartyl-tRNA(Asp) + 65 L-Glutamyl-tRNA(Glu) => 3018 H+ + 3018 Phosphate + 1509 ADP + 1509 GDP + 27 tRNA(Tyr) + 52 tRNA(Ala) + 48 tRNA(Arg) + 26 tRNA(Asn) + 7 tRNA(Cys) + 26 tRNA(Gln) + 34 tRNA(Gly) + 20 tRNA(His) + 39 tRNA(Ile) + 77 tRNA(Leu) + 49 tRNA(Lys) + 22 tRNA(Met) + 31 tRNA(Phe) + 39 tRNA(Pro) + 52 tRNA(Ser) + 41 tRNA(Thr) + 3 tRNA(Trp) + 52 tRNA(Val) + 44 tRNA(Asp) + 65 tRNA (Glu) + PAS_chr1-4_0592_peptide  (cytoplasm)

17918. r_PAS_chr1-4_0640_peptide_translation
   1994 H2O + 997 ATP + 997 GTP + 14 L-Tyrosyl-tRNA(Tyr) + 29 L-Alanyl-tRNA(Ala) + 27 L-Arginyl-tRNA(Arg) + 28 L-Asparaginyl-tRNA(Asn) + 8 L-Cysteinyl-tRNA(Cys) + 16 L-Glutaminyl-tRNA(Gln) + 31 Glycyl-tRNA(Gly) + 12 L-Histidyl-tRNA(His) + 26 L-Isoleucyl-tRNA(Ile) + 45 L-Leucyl-tRNA(Leu) + 36 L-Lysine-tRNA (Lys) + 8 L-Methionyl-tRNA (Met) + 21 L-Phenylalanyl-tRNA(Phe) + 21 L-Prolyl-tRNA(Pro) + 47 L-Seryl-tRNA(Ser) + 32 L-Threonyl-tRNA(Thr) + 6 L-Tryptophanyl-tRNA(Trp) + 40 L-Valyl-tRNA(Val) + 26 L-Aspartyl-tRNA(Asp) + 25 L-Glutamyl-tRNA(Glu) => 1994 H+ + 1994 Phosphate + 997 ADP + 997 GDP + 14 tRNA(Tyr) + 29 tRNA(Ala) + 27 tRNA(Arg) + 28 tRNA(Asn) + 8 tRNA(Cys) + 16 tRNA(Gln) + 31 tRNA(Gly) + 12 tRNA(His) + 26 tRNA(Ile) + 45 tRNA(Leu) + 36 tRNA(Lys) + 8 tRNA(Met) + 21 tRNA(Phe) + 21 tRNA(Pro) + 47 tRNA(Ser) + 32 tRNA(Thr) + 6 tRNA(Trp) + 40 tRNA(Val) + 26 tRNA(Asp) + 25 tRNA (Glu) + PAS_chr1-4_0640_peptide  (cytoplasm)

17919. r_PAS_chr1-4_0642_peptide_translation
   990 H2O + 495 ATP + 495 GTP + 10 L-Tyrosyl-tRNA(Tyr) + 14 L-Alanyl-tRNA(Ala) + 19 L-Arginyl-tRNA(Arg) + 12 L-Asparaginyl-tRNA(Asn) + 11 L-Glutaminyl-tRNA(Gln) + 9 Glycyl-tRNA(Gly) + 7 L-Histidyl-tRNA(His) + 6 L-Isoleucyl-tRNA(Ile) + 29 L-Leucyl-tRNA(Leu) + 38 L-Lysine-tRNA (Lys) + 7 L-Methionyl-tRNA (Met) + 5 L-Phenylalanyl-tRNA(Phe) + 5 L-Prolyl-tRNA(Pro) + 7 L-Seryl-tRNA(Ser) + 13 L-Threonyl-tRNA(Thr) + L-Tryptophanyl-tRNA(Trp) + 11 L-Valyl-tRNA(Val) + 16 L-Aspartyl-tRNA(Asp) + 27 L-Glutamyl-tRNA(Glu) => 990 H+ + 990 Phosphate + 495 ADP + 495 GDP + 10 tRNA(Tyr) + 14 tRNA(Ala) + 19 tRNA(Arg) + 12 tRNA(Asn) + 11 tRNA(Gln) + 9 tRNA(Gly) + 7 tRNA(His) + 6 tRNA(Ile) + 29 tRNA(Leu) + 38 tRNA(Lys) + 7 tRNA(Met) + 5 tRNA(Phe) + 5 tRNA(Pro) + 7 tRNA(Ser) + 13 tRNA(Thr) + tRNA(Trp) + 11 tRNA(Val) + 16 tRNA(Asp) + 27 tRNA (Glu) + PAS_chr1-4_0642_peptide  (cytoplasm)

17920. r_PAS_chr1-4_0664_peptide_translation
   3282 H2O + 1641 ATP + 1641 GTP + 21 L-Tyrosyl-tRNA(Tyr) + 49 L-Alanyl-tRNA(Ala) + 43 L-Arginyl-tRNA(Arg) + 28 L-Asparaginyl-tRNA(Asn) + 2 L-Cysteinyl-tRNA(Cys) + 25 L-Glutaminyl-tRNA(Gln) + 44 Glycyl-tRNA(Gly) + 24 L-Histidyl-tRNA(His) + 48 L-Isoleucyl-tRNA(Ile) + 63 L-Leucyl-tRNA(Leu) + 60 L-Lysine-tRNA (Lys) + 11 L-Methionyl-tRNA (Met) + 24 L-Phenylalanyl-tRNA(Phe) + 51 L-Prolyl-tRNA(Pro) + 67 L-Seryl-tRNA(Ser) + 43 L-Threonyl-tRNA(Thr) + 15 L-Tryptophanyl-tRNA(Trp) + 52 L-Valyl-tRNA(Val) + 64 L-Aspartyl-tRNA(Asp) + 86 L-Glutamyl-tRNA(Glu) => 3282 H+ + 3282 Phosphate + 1641 ADP + 1641 GDP + 21 tRNA(Tyr) + 49 tRNA(Ala) + 43 tRNA(Arg) + 28 tRNA(Asn) + 2 tRNA(Cys) + 25 tRNA(Gln) + 44 tRNA(Gly) + 24 tRNA(His) + 48 tRNA(Ile) + 63 tRNA(Leu) + 60 tRNA(Lys) + 11 tRNA(Met) + 24 tRNA(Phe) + 51 tRNA(Pro) + 67 tRNA(Ser) + 43 tRNA(Thr) + 15 tRNA(Trp) + 52 tRNA(Val) + 64 tRNA(Asp) + 86 tRNA (Glu) + PAS_chr1-4_0664_peptide  (cytoplasm)

17921. r_PAS_chr1-4_0680_peptide_translation
   746 H2O + 373 ATP + 373 GTP + 8 L-Tyrosyl-tRNA(Tyr) + 10 L-Alanyl-tRNA(Ala) + 12 L-Arginyl-tRNA(Arg) + 8 L-Asparaginyl-tRNA(Asn) + L-Cysteinyl-tRNA(Cys) + 4 L-Glutaminyl-tRNA(Gln) + 13 Glycyl-tRNA(Gly) + 9 L-Histidyl-tRNA(His) + 10 L-Isoleucyl-tRNA(Ile) + 8 L-Leucyl-tRNA(Leu) + 19 L-Lysine-tRNA (Lys) + 4 L-Methionyl-tRNA (Met) + 11 L-Phenylalanyl-tRNA(Phe) + 11 L-Prolyl-tRNA(Pro) + 14 L-Seryl-tRNA(Ser) + 9 L-Threonyl-tRNA(Thr) + 20 L-Valyl-tRNA(Val) + 6 L-Aspartyl-tRNA(Asp) + 9 L-Glutamyl-tRNA(Glu) => 746 H+ + 746 Phosphate + 373 ADP + 373 GDP + 8 tRNA(Tyr) + 10 tRNA(Ala) + 12 tRNA(Arg) + 8 tRNA(Asn) + tRNA(Cys) + 4 tRNA(Gln) + 13 tRNA(Gly) + 9 tRNA(His) + 10 tRNA(Ile) + 8 tRNA(Leu) + 19 tRNA(Lys) + 4 tRNA(Met) + 11 tRNA(Phe) + 11 tRNA(Pro) + 14 tRNA(Ser) + 9 tRNA(Thr) + 20 tRNA(Val) + 6 tRNA(Asp) + 9 tRNA (Glu) + PAS_chr1-4_0680_peptide  (cytoplasm)

17922. r_PAS_chr2-1_0022_peptide_translation
   982 H2O + 491 ATP + 491 GTP + 14 L-Tyrosyl-tRNA(Tyr) + 18 L-Alanyl-tRNA(Ala) + 16 L-Arginyl-tRNA(Arg) + 14 L-Asparaginyl-tRNA(Asn) + 2 L-Cysteinyl-tRNA(Cys) + 8 L-Glutaminyl-tRNA(Gln) + 16 Glycyl-tRNA(Gly) + 4 L-Histidyl-tRNA(His) + 19 L-Isoleucyl-tRNA(Ile) + 26 L-Leucyl-tRNA(Leu) + 21 L-Lysine-tRNA (Lys) + 4 L-Methionyl-tRNA (Met) + 10 L-Phenylalanyl-tRNA(Phe) + 11 L-Prolyl-tRNA(Pro) + 10 L-Seryl-tRNA(Ser) + 9 L-Threonyl-tRNA(Thr) + L-Tryptophanyl-tRNA(Trp) + 17 L-Valyl-tRNA(Val) + 6 L-Aspartyl-tRNA(Asp) + 19 L-Glutamyl-tRNA(Glu) => 982 H+ + 982 Phosphate + 491 ADP + 491 GDP + 14 tRNA(Tyr) + 18 tRNA(Ala) + 16 tRNA(Arg) + 14 tRNA(Asn) + 2 tRNA(Cys) + 8 tRNA(Gln) + 16 tRNA(Gly) + 4 tRNA(His) + 19 tRNA(Ile) + 26 tRNA(Leu) + 21 tRNA(Lys) + 4 tRNA(Met) + 10 tRNA(Phe) + 11 tRNA(Pro) + 10 tRNA(Ser) + 9 tRNA(Thr) + tRNA(Trp) + 17 tRNA(Val) + 6 tRNA(Asp) + 19 tRNA (Glu) + PAS_chr2-1_0022_peptide  (cytoplasm)

17923. r_PAS_chr2-1_0030_peptide_translation
   1998 H2O + 999 ATP + 999 GTP + 12 L-Tyrosyl-tRNA(Tyr) + 29 L-Alanyl-tRNA(Ala) + 18 L-Arginyl-tRNA(Arg) + 20 L-Asparaginyl-tRNA(Asn) + 5 L-Cysteinyl-tRNA(Cys) + 23 L-Glutaminyl-tRNA(Gln) + 30 Glycyl-tRNA(Gly) + 12 L-Histidyl-tRNA(His) + 31 L-Isoleucyl-tRNA(Ile) + 45 L-Leucyl-tRNA(Leu) + 70 L-Lysine-tRNA (Lys) + 9 L-Methionyl-tRNA (Met) + 15 L-Phenylalanyl-tRNA(Phe) + 16 L-Prolyl-tRNA(Pro) + 27 L-Seryl-tRNA(Ser) + 29 L-Threonyl-tRNA(Thr) + 2 L-Tryptophanyl-tRNA(Trp) + 34 L-Valyl-tRNA(Val) + 32 L-Aspartyl-tRNA(Asp) + 40 L-Glutamyl-tRNA(Glu) => 1998 H+ + 1998 Phosphate + 999 ADP + 999 GDP + 12 tRNA(Tyr) + 29 tRNA(Ala) + 18 tRNA(Arg) + 20 tRNA(Asn) + 5 tRNA(Cys) + 23 tRNA(Gln) + 30 tRNA(Gly) + 12 tRNA(His) + 31 tRNA(Ile) + 45 tRNA(Leu) + 70 tRNA(Lys) + 9 tRNA(Met) + 15 tRNA(Phe) + 16 tRNA(Pro) + 27 tRNA(Ser) + 29 tRNA(Thr) + 2 tRNA(Trp) + 34 tRNA(Val) + 32 tRNA(Asp) + 40 tRNA (Glu) + PAS_chr2-1_0030_peptide  (cytoplasm)

17924. r_PAS_chr2-1_0086_peptide_translation
   638 H2O + 319 ATP + 319 GTP + L-Tyrosyl-tRNA(Tyr) + 19 L-Alanyl-tRNA(Ala) + 15 L-Arginyl-tRNA(Arg) + 3 L-Asparaginyl-tRNA(Asn) + 8 L-Glutaminyl-tRNA(Gln) + 9 Glycyl-tRNA(Gly) + 4 L-Histidyl-tRNA(His) + 12 L-Isoleucyl-tRNA(Ile) + 6 L-Leucyl-tRNA(Leu) + 28 L-Lysine-tRNA (Lys) + 2 L-Methionyl-tRNA (Met) + 8 L-Phenylalanyl-tRNA(Phe) + 3 L-Prolyl-tRNA(Pro) + 14 L-Seryl-tRNA(Ser) + 7 L-Threonyl-tRNA(Thr) + L-Tryptophanyl-tRNA(Trp) + 5 L-Valyl-tRNA(Val) + 3 L-Aspartyl-tRNA(Asp) + 11 L-Glutamyl-tRNA(Glu) => 638 H+ + 638 Phosphate + 319 ADP + 319 GDP + tRNA(Tyr) + 19 tRNA(Ala) + 15 tRNA(Arg) + 3 tRNA(Asn) + 8 tRNA(Gln) + 9 tRNA(Gly) + 4 tRNA(His) + 12 tRNA(Ile) + 6 tRNA(Leu) + 28 tRNA(Lys) + 2 tRNA(Met) + 8 tRNA(Phe) + 3 tRNA(Pro) + 14 tRNA(Ser) + 7 tRNA(Thr) + tRNA(Trp) + 5 tRNA(Val) + 3 tRNA(Asp) + 11 tRNA (Glu) + PAS_chr2-1_0086_peptide  (cytoplasm)

17925. r_PAS_chr2-1_0087_peptide_translation
   434 H2O + 217 ATP + 217 GTP + 5 L-Tyrosyl-tRNA(Tyr) + 8 L-Alanyl-tRNA(Ala) + 3 L-Arginyl-tRNA(Arg) + 7 L-Asparaginyl-tRNA(Asn) + L-Cysteinyl-tRNA(Cys) + 3 L-Glutaminyl-tRNA(Gln) + 10 Glycyl-tRNA(Gly) + 8 L-Isoleucyl-tRNA(Ile) + 13 L-Leucyl-tRNA(Leu) + 12 L-Lysine-tRNA (Lys) + 3 L-Methionyl-tRNA (Met) + 3 L-Phenylalanyl-tRNA(Phe) + 2 L-Prolyl-tRNA(Pro) + 9 L-Seryl-tRNA(Ser) + 8 L-Threonyl-tRNA(Thr) + 6 L-Valyl-tRNA(Val) + 4 L-Aspartyl-tRNA(Asp) + 3 L-Glutamyl-tRNA(Glu) => 434 H+ + 434 Phosphate + 217 ADP + 217 GDP + 5 tRNA(Tyr) + 8 tRNA(Ala) + 3 tRNA(Arg) + 7 tRNA(Asn) + tRNA(Cys) + 3 tRNA(Gln) + 10 tRNA(Gly) + 8 tRNA(Ile) + 13 tRNA(Leu) + 12 tRNA(Lys) + 3 tRNA(Met) + 3 tRNA(Phe) + 2 tRNA(Pro) + 9 tRNA(Ser) + 8 tRNA(Thr) + 6 tRNA(Val) + 4 tRNA(Asp) + 3 tRNA (Glu) + PAS_chr2-1_0087_peptide  (cytoplasm)

17926. r_PAS_chr2-1_0105_peptide_translation
   2186 H2O + 1093 ATP + 1093 GTP + 17 L-Tyrosyl-tRNA(Tyr) + 37 L-Alanyl-tRNA(Ala) + 23 L-Arginyl-tRNA(Arg) + 25 L-Asparaginyl-tRNA(Asn) + 9 L-Cysteinyl-tRNA(Cys) + 19 L-Glutaminyl-tRNA(Gln) + 34 Glycyl-tRNA(Gly) + 8 L-Histidyl-tRNA(His) + 41 L-Isoleucyl-tRNA(Ile) + 60 L-Leucyl-tRNA(Leu) + 33 L-Lysine-tRNA (Lys) + 6 L-Methionyl-tRNA (Met) + 12 L-Phenylalanyl-tRNA(Phe) + 32 L-Prolyl-tRNA(Pro) + 45 L-Seryl-tRNA(Ser) + 42 L-Threonyl-tRNA(Thr) + L-Tryptophanyl-tRNA(Trp) + 43 L-Valyl-tRNA(Val) + 24 L-Aspartyl-tRNA(Asp) + 35 L-Glutamyl-tRNA(Glu) => 2186 H+ + 2186 Phosphate + 1093 ADP + 1093 GDP + 17 tRNA(Tyr) + 37 tRNA(Ala) + 23 tRNA(Arg) + 25 tRNA(Asn) + 9 tRNA(Cys) + 19 tRNA(Gln) + 34 tRNA(Gly) + 8 tRNA(His) + 41 tRNA(Ile) + 60 tRNA(Leu) + 33 tRNA(Lys) + 6 tRNA(Met) + 12 tRNA(Phe) + 32 tRNA(Pro) + 45 tRNA(Ser) + 42 tRNA(Thr) + tRNA(Trp) + 43 tRNA(Val) + 24 tRNA(Asp) + 35 tRNA (Glu) + PAS_chr2-1_0105_peptide  (cytoplasm)

17927. r_PAS_chr2-1_0122_peptide_translation
   1066 H2O + 533 ATP + 533 GTP + 7 L-Tyrosyl-tRNA(Tyr) + 27 L-Alanyl-tRNA(Ala) + 8 L-Arginyl-tRNA(Arg) + 10 L-Asparaginyl-tRNA(Asn) + 4 L-Cysteinyl-tRNA(Cys) + 7 L-Glutaminyl-tRNA(Gln) + 26 Glycyl-tRNA(Gly) + 8 L-Histidyl-tRNA(His) + 13 L-Isoleucyl-tRNA(Ile) + 23 L-Leucyl-tRNA(Leu) + 17 L-Lysine-tRNA (Lys) + 9 L-Methionyl-tRNA (Met) + 8 L-Phenylalanyl-tRNA(Phe) + 7 L-Prolyl-tRNA(Pro) + 18 L-Seryl-tRNA(Ser) + 21 L-Threonyl-tRNA(Thr) + 3 L-Tryptophanyl-tRNA(Trp) + 21 L-Valyl-tRNA(Val) + 11 L-Aspartyl-tRNA(Asp) + 18 L-Glutamyl-tRNA(Glu) => 1066 H+ + 1066 Phosphate + 533 ADP + 533 GDP + 7 tRNA(Tyr) + 27 tRNA(Ala) + 8 tRNA(Arg) + 10 tRNA(Asn) + 4 tRNA(Cys) + 7 tRNA(Gln) + 26 tRNA(Gly) + 8 tRNA(His) + 13 tRNA(Ile) + 23 tRNA(Leu) + 17 tRNA(Lys) + 9 tRNA(Met) + 8 tRNA(Phe) + 7 tRNA(Pro) + 18 tRNA(Ser) + 21 tRNA(Thr) + 3 tRNA(Trp) + 21 tRNA(Val) + 11 tRNA(Asp) + 18 tRNA (Glu) + PAS_chr2-1_0122_peptide  (cytoplasm)